Cardiolipin Biosynthesis CL(13:0/14:0/14:0/22:0) (SMP0225500)

Organism: Homo sapiens
Category: Metabolite Pathway / Metabolic

Summary
Cardiolipin (CL) is an important component of the inner mitochondrial membrane where it constitutes about 20% of the total lipid composition. It is essential for the optimal function of numerous enzymes that are involved in mitochondrial energy metabolism (Wikipedia). Cardiolipin biosynthesis occurs mainly in the mitochondria, but there also exists an alternative synthesis route for CDP-diacylglycerol that takes place in the endoplasmic reticulum. This second route may supplement this pathway. All membrane-localized enzymes are coloured dark green in the image. First, dihydroxyacetone phosphate (or glycerone phosphate) from glycolysis is used by the cytosolic enzyme glycerol-3-phosphate dehydrogenase [NAD(+)] to synthesize sn-glycerol 3-phosphate. Second, the mitochondrial outer membrane enzyme glycerol-3-phosphate acyltransferase esterifies an acyl-group to the sn-1 position of sn-glycerol 3-phosphate to form 1-acyl-sn-glycerol 3-phosphate (lysophosphatidic acid or LPA). Third, the enzyme 1-acyl-sn-glycerol-3-phosphate acyltransferase converts LPA into phosphatidic acid (PA or 1,2-diacyl-sn-glycerol 3-phosphate) by esterifying an acyl-group to the sn-2 position of the glycerol backbone. PA is then transferred to the inner mitochondrial membrane to continue cardiolipin synthesis. Fourth, magnesium-dependent phosphatidate cytidylyltransferase catalyzes the conversion of PA into CDP-diacylglycerol. Fifth, CDP-diacylglycerol--glycerol-3-phosphate 3-phosphatidyltransferase synthesizes phosphatidylglycerophosphate (PGP). Sixth, phosphatidylglycerophosphatase and protein-tyrosine phosphatase dephosphorylates PGP to form phosphatidylglycerol (PG). Last, cardiolipin synthase catalyzes the synthesis of cardiolipin by transferring a phosphatidyl group from a second CDP-diacylglycerol to PG. It requires a divalent metal cation cofactor.

Proteins
Glycerol-3-phosphate dehydrogenase [NAD(+)], cytoplasmic (GPD1, P21695); 1-Acyl-sn-glycerol-3-phosphate acyltransferase epsilon (AGPAT5, Q9NUQ2); Phosphatidate cytidylyltransferase 2 (CDS2, O95674); CDP-diacylglycerol--glycerol-3-phosphate 3-phosphatidyltransferase, mitochondrial (PGS1, Q32NB8); Phosphatidylglycerophosphatase and protein-tyrosine phosphatase 1 (PTPMT1, Q8WUK0); Cardiolipin synthase (CRLS1, Q9UJA2); Glycerol-3-phosphate acyltransferase

Genes in the diagram
GPAM

Metabolites
CDP-DG(14:0/22:0); Coenzyme A; Cytidine monophosphate; Cytidine triphosphate; Dihydroxyacetone phosphate; Glycerol 3-phosphate; Hydrogen Ion; NAD; NADH; PG(16:0/16:0); Phosphate; Pyrophosphate; Tetradecanoyl-CoA ; Tridecanoyl-CoA; Water

Reactions among these elements
1. Dihydroxyacetone phosphate + NADH => Glycerol 3-phosphate + NAD; catalyst: Glycerol-3-phosphate dehydrogenase [NAD(+)], cytoplasmic (GPD1)

References
PMID 16678169, PMID 21173190, PMID 22409430, PMID 18238778, PMID 16460752, PMID 24549054, PMID 7772607, PMID 14702039, PMID 17974005